SRR9206028.asm1 (Gibbons-Lab/2021_microbiome_course_data): Cofactor and Prosthetic Group Biosynthesis
Organism: an organism or community that the file does not name
129 reactions and 107 genes.
The model file names no subsystems; reactions are grouped by the subsystem or pathway that their identifiers have in BiGG, VMH, KEGG or MetaCyc, so a group may be only a fragment of its pathway.

reaction | equation | compartment | EC | gene rule | PMID
4-amino-4-deoxychorismate synthase | Chorismate + L-Glutamine -> 4-amino-4-deoxychorismate + L-Glutamate | cytosol | 2.6.1.85 | k141_55_176 or k141_58_86 or k141_58_87 or (k141_55_176 and k141_58_86) or (k141_58_86 and k141_58_87) | -
4-aminobenzoate synthase | 4-amino-4-deoxychorismate -> 4-Aminobenzoate + H+ + Pyruvate | cytosol | 4.1.3.38 | k141_31_9 or k141_55_175 or k141_55_176 or k141_58_86 | -
Dihydropteroate synthase | 4-Aminobenzoate + 6-hydroxymethyl-dihydropterin pyrophosphate -> Dihydropteroate + Diphosphate | cytosol | 2.5.1.15 | k141_115_294 | -
Dihydrofolate synthase | ATP + Dihydropteroate + L-Glutamate -> ADP + 7,8-Dihydrofolate + H+ + Phosphate | cytosol | 6.3.2.12, 6.3.2.17 | k141_44_35 | -
Dihydrofolate reductase | 7,8-Dihydrofolate + H+ + NADPH <-> NADP+ + 5,6,7,8-Tetrahydrofolate | cytosol | 1.5.1.3 | k141_115_433 or k141_48_105 or k141_48_106 | -
1-deoxy-D-xylulose 5-phosphate synthase | Glyceraldehyde 3-phosphate + H+ + Pyruvate -> CO2 + 1-deoxy-D-xylulose 5-phosphate | cytosol | 2.2.1.7 | k141_47_50 or k141_66_57 | -
1-deoxy-D-xylulose reductoisomerase | 1-deoxy-D-xylulose 5-phosphate + H+ + NADPH -> 2-C-methyl-D-erythritol 4-phosphate + NADP+ | cytosol | 1.1.1.267 | k141_48_19 | -
2-C-methyl-D-erythritol 4-phosphate cytidylyltransferase | 2-C-methyl-D-erythritol 4-phosphate + CTP + H+ -> 4-(cytidine 5'-diphospho)-2-C-methyl-D-erythritol + Diphosphate | cytosol | 2.7.7.60 | k141_66_224 or k141_66_260 | -
4-(cytidine 5'-diphospho)-2-C-methyl-D-erythritol kinase | 4-(cytidine 5'-diphospho)-2-C-methyl-D-erythritol + ATP -> 2-phospho-4-(cytidine 5'-diphospho)-2-C-methyl-D-erythritol + ADP + H+ | cytosol | 2.7.1.148 | k141_58_234 | -
2-C-methyl-D-erythritol 2,4-cyclodiphosphate synthase | 2-phospho-4-(cytidine 5'-diphospho)-2-C-methyl-D-erythritol -> 2-C-methyl-D-erythritol 2,4-cyclodiphosphate + CMP | cytosol | 4.6.1.12 | k141_66_260 | -
2C-methyl-D-erythritol 2,4 cyclodiphosphate dehydratase | 2-C-methyl-D-erythritol 2,4-cyclodiphosphate + NADH -> 1-hydroxy-2-methyl-2-(E)-butenyl 4-diphosphate + H2O + NAD+ | cytosol | - | k141_18_54 | -
1-hydroxy-2-methyl-2-(E)-butenyl 4-diphosphate reductase (dmpp) | 1-hydroxy-2-methyl-2-(E)-butenyl 4-diphosphate + H+ + NADH -> Dimethylallyl diphosphate + H2O + NAD+ | cytosol | 1.17.1.2 | k141_81_32 | -
Dimethylallyltranstransferase | Dimethylallyl diphosphate + Isopentenyl diphosphate -> Geranyl diphosphate + Diphosphate | cytosol | 2.5.1.1 | k141_48_124 or k141_98_178 | -
Geranyltranstransferase | Geranyl diphosphate + Isopentenyl diphosphate -> Farnesyl diphosphate + Diphosphate | cytosol | 2.5.1.10 | k141_115_371 or k141_48_124 or k141_98_178 | -
Octaprenyl pyrophosphate synthase | Farnesyl diphosphate + 5 Isopentenyl diphosphate -> All-trans-Octaprenyl diphosphate + 5 Diphosphate | cytosol | 2.5.1.90 | k141_98_178 | -
1,4-dihydroxy-2-naphthoate octaprenyltransferase | 1,4-Dihydroxy-2-naphthoate + H+ + All-trans-Octaprenyl diphosphate -> 2-Demethylmenaquinol 8 + CO2 + Diphosphate | cytosol | 2.5.1.74 | k141_48_9 | -
S-adenosylmethione:2-demthylmenaquinole methyltransferase (menaquinone 8) | 2-Demethylmenaquinol 8 + S-Adenosyl-L-methionine -> S-Adenosyl-L-homocysteine + H+ + Menaquinol 8 | cytosol | 2.1.1.163 | k141_33_69 | -
Undecaprenyl diphosphate synthase | Farnesyl diphosphate + 8 Isopentenyl diphosphate + H+ -> 8 Diphosphate + Undecaprenyl diphosphate | cytosol | 2.5.1.31 | k141_115_371 or (k141_115_371 and k141_98_178) | -
1-hydroxy-2-methyl-2-(E)-butenyl 4-diphosphate reductase (ipdp) | 1-hydroxy-2-methyl-2-(E)-butenyl 4-diphosphate + H+ + NADH -> H2O + Isopentenyl diphosphate + NAD+ | cytosol | 1.17.1.2 | k141_81_32 | -
Pyridoxine 5'-phosphate synthase | 1-deoxy-D-xylulose 5-phosphate + NAD+ + O-Phospho-4-hydroxy-L-threonine -> CO2 + 2 H2O + H+ + NADH + Pyridoxine 5'-phosphate + Phosphate | cytosol | - | k141_66_229 or (k141_66_229 and k141_81_69) | -
Pyridoxine 5'-phosphate oxidase | O2 + Pyridoxine 5'-phosphate -> Hydrogen peroxide + Pyridoxal 5'-phosphate | cytosol | 1.4.3.5 | k141_120_159 | -
D-alanine transaminase | D-Alanine + Pyridoxal 5'-phosphate -> Pyridoxamine 5'-phosphate + Pyruvate | cytosol | - | k141_105_26 | -
Pyridoxamine 5'-phosphate oxidase | H2O + O2 + Pyridoxamine 5'-phosphate -> Hydrogen peroxide + Ammonium + Pyridoxal 5'-phosphate | cytosol | 1.4.3.5 | k141_120_159 | -
Alanine transaminase | L-Alanine + Pyridoxal 5'-phosphate -> Pyridoxamine 5'-phosphate + Pyruvate | cytosol | - | k141_105_26 | -
Pyridoxal 5-phosphate phosphatase | H2O + Pyridoxal 5'-phosphate -> Phosphate + Pyridoxal | cytosol | 3.1.3.74 | k141_88_36 | -
Pyridoxine 5-phosphate phosphatase | H2O + Pyridoxine 5'-phosphate -> Phosphate + Pyridoxine | cytosol | 3.1.3.74 | k141_88_36 | -
Pyridoxine kinase | ATP + Pyridoxine -> ADP + H+ + Pyridoxine 5'-phosphate | cytosol | 2.7.1.35 | k141_95_83 | -
Thiazole phosphate synthesis | ATP + L-Cysteine + 1-deoxy-D-xylulose 5-phosphate + L-Tyrosine -> 4-Hydroxy-benzyl alcohol + 4-Methyl-5-(2-phosphoethyl)-thiazole + L-Alanine + AMP + CO2 + H2O + H+ + Diphosphate | cytosol | - | k141_115_71 or k141_58_259 or k141_58_262 or k141_67_21 or (k141_115_71 and k141_58_259) or (k141_58_259 and k141_58_260 and k141_58_262) or (k141_58_259 and k141_58_260 and k141_58_262 and k141_58_264) | -
Thiamine-phosphate diphosphorylase | 2-Methyl-4-amino-5-hydroxymethylpyrimidine diphosphate + 4-Methyl-5-(2-phosphoethyl)-thiazole + H+ -> Diphosphate + Thiamin monophosphate | cytosol | 2.5.1.3 | k141_55_149 or k141_58_263 | -
Thiamine-phosphate kinase | ATP + Thiamin monophosphate -> ADP + Thiamine diphosphate | cytosol | 2.7.4.16 | k141_96_73 | -
2-oxoglutarate decarboxylase | 2-Oxoglutarate + H+ + Thiamine diphosphate -> CO2 + Succinate semialdehyde-thiamin diphosphate anion | cytosol | 4.1.1.71 | k141_88_38 | -
2-succinyl-6-hydroxy-2,4-cyclohexadiene 1-carboxylate synthase | Isochorismate + Succinate semialdehyde-thiamin diphosphate anion -> 2-Succinyl-6-hydroxy-2,4-cyclohexadiene-1-carboxylate + Pyruvate + Thiamine diphosphate | cytosol | - | k141_88_38 | -
O-succinylbenzoate-CoA synthase | 2-Succinyl-6-hydroxy-2,4-cyclohexadiene-1-carboxylate -> H2O + O-Succinylbenzoate | cytosol | 4.2.1.113 | - | -
O-succinylbenzoate-CoA ligase | ATP + CoA + O-Succinylbenzoate -> AMP + Diphosphate + O-Succinylbenzoyl-CoA | cytosol | 6.2.1.26 | k141_18_421 | -
1,4-dihydroxy-2-napthoyl-CoA synthase | H+ + O-Succinylbenzoyl-CoA -> 1,4-dihydroxy-2-napthoyl-CoA + H2O | cytosol | - | k141_88_39 | -
1,4-dihydroxy-2-napthoyl-CoA thioesterase | 1,4-dihydroxy-2-napthoyl-CoA + H2O -> CoA + 1,4-Dihydroxy-2-naphthoate + H+ | cytosol | - | k141_88_36 | -
Naphthoate synthase | O-Succinylbenzoyl-CoA -> CoA + 1,4-Dihydroxy-2-naphthoate | cytosol | 4.1.3.36 | k141_88_39 | -
Thiamin pyrophosphatase | H2O + Thiamine diphosphate -> H+ + Phosphate + Thiamin monophosphate | cytosol | 3.6.1.-, 3.6.1.15 | k141_98_39 | -
8-amino-7-oxononanoate synthase | L-Alanine + H+ + Pimeloyl-CoA <-> 8-Amino-7-oxononanoate + CO2 + CoA | cytosol | 2.3.1.47 | k141_47_15 or k141_47_98 or k141_55_30 | -
Adenosylmethionine-8-amino-7-oxononanoate transaminase | 8-Amino-7-oxononanoate + S-Adenosyl-L-methionine <-> S-Adenosyl-4-methylthio-2-oxobutanoate + 7,8-Diaminononanoate | cytosol | 2.6.1.62 | k141_47_97 | -
Dethiobiotin synthase | ATP + CO2 + 7,8-Diaminononanoate -> ADP + Dethiobiotin + 3 H+ + Phosphate | cytosol | 6.3.3.3 | k141_47_101 | -
Biotin synthase (ala-L producing) | L-Cysteine + Dethiobiotin <-> L-Alanine + Biotin + 2 H+ | cytosol | - | k141_47_97 | -
Biotin synthase | Dethiobiotin + 2 Sulfur <-> Biotin + Hydrogen sulfide | cytosol | 2.8.1.6 | k141_47_97 or k141_67_22 | -
Biotin synthase | S-Adenosyl-L-methionine + Dethiobiotin + Sulfur -> Biotin + 5'-Deoxyadenosine + H+ + L-Methionine | cytosol | 2.8.1.6 | k141_47_97 | -
5'-deoxyadenosine nuclosidase | 5'-Deoxyadenosine + H2O -> 5'-deoxyribose + Adenine | cytosol | - | - | -
DTBTST | 2 S-Adenosyl-L-methionine + Dethiobiotin + Sulfur -> Biotin + 2 5'-Deoxyadenosine + 2 L-Methionine | cytosol | - | k141_47_97 | -
Glutamyl-tRNA synthetase | ATP + L-Glutamate + TRNA (Glu) -> AMP + L-Glutamyl-tRNA(Glu) + Diphosphate | cytosol | 6.1.1.17, 6.1.1.24 | k141_41_10 or k141_44_45 | -
Glutamyl-tRNA reductase | L-Glutamyl-tRNA(Glu) + H+ + NADPH -> L-Glutamate 1-semialdehyde + NADP+ + TRNA (Glu) | cytosol | 1.2.1.70 | - | -
Glutamate-1-semialdehyde aminotransferase | L-Glutamate 1-semialdehyde <-> 5-Amino-4-oxopentanoate | cytosol | 5.4.3.8 | - | -
Porphobilinogen synthase | 2 5-Amino-4-oxopentanoate -> 2 H2O + H+ + Porphobilinogen | cytosol | 4.2.1.24 | - | -
O-Phospho-4-hydroxy-L-threonine:2-oxoglutarate aminotransferase | L-Glutamate + 2-Oxo-3-hydroxy-4-phosphobutanoate <-> 2-Oxoglutarate + O-Phospho-4-hydroxy-L-threonine | cytosol | 2.6.1.52 | k141_102_281 | -
2-succinyl-5-enolpyruvyl-6-hydroxy-3-cyclohexene-1-carboxylate synthase | 2-Oxoglutarate + H+ + Isochorismate -> 2-succinyl-5-enolpyruvyl-6-hydroxy-3-cyclohexene-1-carboxylate + CO2 | cytosol | 2.2.1.9 | k141_88_38 | -
2-succinyl-6-hydroxy-2,4-cyclohexadiene 1-carboxylate synthase | 2-succinyl-5-enolpyruvyl-6-hydroxy-3-cyclohexene-1-carboxylate -> 2-Succinyl-6-hydroxy-2,4-cyclohexadiene-1-carboxylate + Pyruvate | cytosol | 4.2.99.20 | k141_88_38 | -
4-Hydroxy-L-threonine synthase | H2O + O-Phospho-4-hydroxy-L-threonine -> 4-Hydroxy-L-threonine + Phosphate | cytosol | 4.2.3.1 | k141_110_8 | -
4-Hydroxy-L-threonine kinase | 4-Hydroxy-L-threonine + ATP -> ADP + H+ + O-Phospho-4-hydroxy-L-threonine | cytosol | 2.7.1 | - | -
Adenosyl cobinamide kinase | Adenosyl cobinamide + ATP -> Adenosyl cobinamide phosphate + ADP + H+ | cytosol | 2.7.1.156 | k141_48_171 | -
4-amino-2-methyl-5-phosphomethylpyrimidine synthetase | 5-amino-1-(5-phospho-D-ribosyl)imidazole + H2O + NAD+ -> 4-Amino-2-methyl-5-phosphomethylpyrimidine + 2 Formate + 3 H+ + NADH | cytosol | - | k141_58_261 | -
Phosphomethylpyrimidine kinase | 4-Amino-2-methyl-5-phosphomethylpyrimidine + ATP -> 2-Methyl-4-amino-5-hydroxymethylpyrimidine diphosphate + ADP | cytosol | 2.7.4.7 | k141_55_149 or k141_95_83 | -
Aspartate 1-decarboxylase | L-Aspartate + H+ -> Beta-Alanine + CO2 | cytosol | 4.1.1.11, 4.1.1.15 | k141_26_2 or k141_33_16 | -
Pantothenate synthase | Beta-Alanine + ATP + (R)-Pantoate -> AMP + H+ + (R)-Pantothenate + Diphosphate | cytosol | 6.3.2.1 | k141_33_17 | -
Pantothenate kinase | ATP + (R)-Pantothenate -> D-4'-Phosphopantothenate + ADP + H+ | cytosol | 2.7.1.33 | - | -
Phosphopantothenate-cysteine ligase | D-4'-Phosphopantothenate + CTP + L-Cysteine -> N-((R)-4-Phosphopantothenoyl)-L-cysteine + CMP + H+ + Diphosphate | cytosol | 6.3.2.5 | k141_47_6 | -
Phosphopantothenoylcysteine decarboxylase | N-((R)-4-Phosphopantothenoyl)-L-cysteine + H+ -> CO2 + Pantetheine 4'-phosphate | cytosol | 4.1.1.36 | k141_47_6 | -
Pantetheine-phosphate adenylyltransferase | ATP + H+ + Pantetheine 4'-phosphate -> Dephospho-CoA + Diphosphate | cytosol | 2.7.7.3 | k141_18_214 | -
Dephospho-CoA kinase | ATP + Dephospho-CoA -> ADP + CoA + H+ | cytosol | 2.7.1.24 | k141_49_88 | -
L-aspartate oxidase | L-Aspartate + Ubiquinone-8 -> H+ + Iminoaspartate + Ubiquinol-8 | cytosol | - | k141_98_89 | -
Quinolinate synthase | Dihydroxyacetone phosphate + Iminoaspartate -> 2 H2O + Phosphate + Quinolinate | cytosol | 2.5.1.72 | k141_98_51 | -
Nicotinate-nucleotide diphosphorylase (carboxylating) | 2 H+ + 5-Phospho-alpha-D-ribose 1-diphosphate + Quinolinate -> CO2 + Nicotinate D-ribonucleotide + Diphosphate | cytosol | 2.4.2.19 | k141_32_14 | -
L-aspartate oxidase | L-Aspartate + Menaquinone 8 -> H+ + Iminoaspartate + Menaquinol 8 | cytosol | - | k141_98_89 | -
L-aspartate oxidase | L-Aspartate + Fumarate -> H+ + Iminoaspartate + Succinate | cytosol | 1.5.99 | k141_98_89 | -
L-aspartate oxidase | L-Aspartate + O2 -> Hydrogen peroxide + H+ + Iminoaspartate | cytosol | 1.4.3.16 | k141_98_89 | -
6-carboxyhexanoate-CoA ligase | ATP + CoA + Pimelate -> AMP + Pimeloyl-CoA + Diphosphate | cytosol | 6.2.1.14 | - | -
3,4-Dihydroxy-2-butanone-4-phosphate synthase | D-Ribulose 5-phosphate -> 3,4-dihydroxy-2-butanone 4-phosphate + Formate | cytosol | 4.1.99.12 | k141_57_7 | -
Riboflavin synthase | 4-(1-D-Ribitylamino)-5-aminouracil + 3,4-dihydroxy-2-butanone 4-phosphate -> 6,7-Dimethyl-8-(1-D-ribityl)lumazine + 2 H2O + Phosphate | cytosol | 2.5.1.78, 2.5.1.9 | k141_33_38 or k141_44_51 or (k141_33_38 and k141_44_51) | -
Riboflavin synthase | 2 6,7-Dimethyl-8-(1-D-ribityl)lumazine -> 4-(1-D-Ribitylamino)-5-aminouracil + Riboflavin C17H20N4O6 | cytosol | 2.5.1.9 | k141_33_38 or k141_44_51 or (k141_33_38 and k141_44_51) | -
Riboflavin kinase | ATP + Riboflavin C17H20N4O6 -> ADP + FMN C17H19N4O9P + H+ | cytosol | 2.7.1.26 | k141_18_69 | -
FMN adenylyltransferase | ATP + FMN C17H19N4O9P + H+ -> FAD + Diphosphate | cytosol | 2.7.7.2 | k141_18_69 | -
FMN reductase | FMN C17H19N4O9P + H+ + NADPH -> Reduced FMN + NADP+ | cytosol | 1.5.1.-, 1.5.1.38, 1.5.1.39 | k141_47_55 or k141_58_71 | -
2 3 dihydroxybenzoylserine hydrolase | 2,3-dihydroxybenzoylserine + H2O -> 2,3-Dihydroxybenzoate + L-Serine | cytosol | - | - | -
2,3-dihydro-2,3-dihydroxybenzoate dehydrogenase | 2,3-Dihydro-2,3-dihydroxybenzoate + NAD+ <-> 2,3-Dihydroxybenzoate + H+ + NADH | cytosol | 1.3.1.28 | k141_115_433 | -
1-Deoxy-D-xylulose kinase | ATP + 1-deoxy-D-xylulose -> ADP + 1-deoxy-D-xylulose 5-phosphate + H+ | cytosol | 2.7.1 | k141_55_147 or k141_75_9 | -
Erythrose 4-phosphate dehydrogenase | D-Erythrose 4-phosphate + H2O + NAD+ <-> 4-Phospho-D-erythronate + 2 H+ + NADH | cytosol | 1.2.1.72 | k141_33_28 | -
Erythronate 4-phosphate (4per) dehydrogenase | 4-Phospho-D-erythronate + NAD+ <-> H+ + NADH + 2-Oxo-3-hydroxy-4-phosphobutanoate | cytosol | 1.1.1.290 | k141_115_13 or k141_32_3 | -
GDP diphosphokinase | ATP + GDP -> AMP + H+ + Guanosine 3',5'-bis(diphosphate) | cytosol | 2.7.6.5 | k141_105_73 or k141_66_129 | -
Guanosine-3',5'-bis(diphosphate) 3'-diphosphatase | H2O + Guanosine 3',5'-bis(diphosphate) -> GDP + Diphosphate | cytosol | 3.1.7.2 | k141_66_129 or k141_81_38 | -
Glutathione oxidoreductase | Oxidized glutathione + H+ + NADPH <-> 2 Reduced glutathione + NADP+ | cytosol | 1.8.1.7 | k141_18_28 or k141_27_57 | -
Formaldehyde glutathione ligase (spontaneous) | Formaldehyde + Reduced glutathione <-> Hydroxymethylglutathione | cytosol | 4.4.1.22 | none (spontaneous) | -
Formaldehyde dehydrogenase | Hydroxymethylglutathione + NAD+ <-> S-Formylglutathione + H+ + NADH | cytosol | 1.1.1.284 | k141_115_237 or k141_95_20 | -
S-Formylglutathione hydralase | S-Formylglutathione + H2O -> Formate + Reduced glutathione + H+ | cytosol | 3.1.2.12 | k141_84_81 | -
Glutathione hydralase (periplasmic) | Reduced glutathione + H2O -> Cys Gly + L-Glutamate | periplasm | 3.4.19.13 | - | -
GTP cyclohydrolase I | GTP + H2O -> 2-Amino-4-hydroxy-6-(erythro-1,2,3-trihydroxypropyl)dihydropteridine triphosphate + Formate + H+ | cytosol | 3.5.4.16 | k141_66_216 | -
Dihydroneopterin triphosphate pyrophosphatase | 2-Amino-4-hydroxy-6-(erythro-1,2,3-trihydroxypropyl)dihydropteridine triphosphate + H2O -> Dihydroneopterin monophosphate + H+ + Diphosphate | cytosol | 3.6.1.67 | k141_102_265 or k141_18_343 or k141_67_11 | -
Dihydroneopterin monophosphate dephosphorylase | Dihydroneopterin monophosphate + H2O -> Dihydroneopterin + Phosphate | cytosol | 3.6.1.- | k141_102_265 or k141_67_11 | -
Dihydroneopterin aldolase reversible | Dihydroneopterin <-> 6-hydroxymethyl dihydropterin + Glycolaldehyde | cytosol | 4.1.2.25 | k141_120_92 | -
6-hydroxymethyl-dihydropterin pyrophosphokinase | 6-hydroxymethyl dihydropterin + ATP -> 6-hydroxymethyl-dihydropterin pyrophosphate + AMP + H+ | cytosol | 2.7.6.3 | k141_115_294 or k141_98_116 | -
GTP cyclohydrolase II (25drapp) | GTP + 3 H2O -> 2,5-Diamino-6-(ribosylamino)-4-(3H)-pyrimidinone 5'-phosphate + Formate + 2 H+ + Diphosphate | cytosol | 3.5.4.25 | k141_57_7 | -
Diaminohydroxyphosphoribosylaminopryrimidine deaminase (25drapp) | 2,5-Diamino-6-(ribosylamino)-4-(3H)-pyrimidinone 5'-phosphate + H2O + H+ -> 5-Amino-6-(5'-phosphoribosylamino)uracil + Ammonium | cytosol | 3.5.4.26 | k141_115_373 | -
5-amino-6-(5-phosphoribosylamino)uracil reductase | 5-Amino-6-(5'-phosphoribosylamino)uracil + H+ + NADPH -> 5-Amino-6-(5'-phosphoribitylamino)uracil + NADP+ | cytosol | 1.1.1.193 | k141_115_373 | -
Pyrimidine phosphatase | 5-Amino-6-(5'-phosphoribitylamino)uracil + H2O -> 4-(1-D-Ribitylamino)-5-aminouracil + Phosphate | cytosol | 3.1.3.-, 3.1.3.104 | k141_66_10 or (k141_33_38 and k141_44_51) | -
GTP diphosphokinase | ATP + GTP -> AMP + Guanosine 3'-diphosphate 5'-triphosphate + H+ | cytosol | 2.7.6.5 | k141_105_73 or k141_66_129 | -
Guanosine 3'-diphosphate 5'-triphosphate 3'-diphosphatase | Guanosine 3'-diphosphate 5'-triphosphate + H2O -> GTP + Diphosphate | cytosol | 3.1.7.2 | k141_66_129 or k141_81_38 | -
Hydroxyethylthiazole kinase | 4-Methyl-5-(2-hydroxyethyl)-thiazole + ATP -> 4-Methyl-5-(2-phosphoethyl)-thiazole + ADP + H+ | cytosol | 2.7.1.50 | k141_58_263 or k141_67_21 | -
Hydroxymethylpyrimidine kinase (ATP) | 4-Amino-5-hydroxymethyl-2-methylpyrimidine + ATP -> 4-Amino-2-methyl-5-phosphomethylpyrimidine + ADP + H+ | cytosol | 2.7.1.49 | k141_55_149 | -
Isochorismate synthase | Chorismate <-> Isochorismate | cytosol | 5.4.4.2 | k141_88_37 or k141_88_38 | -
Isochorismatase | H2O + Isochorismate -> 2,3-Dihydro-2,3-dihydroxybenzoate + Pyruvate | cytosol | 3.3.2.1 | - | -
Lipoate-ATP adenylate transferase | ATP + Lipoate + H+ -> Lipoyl-AMP + Diphosphate | cytosol | 2.7.7.63, 6.3.1.20 | k141_28_30 | -
Lipoyl-adenylate protein ligase | Lipoyl-AMP -> AMP + Lipoate (protein bound) | cytosol | - | k141_28_30 | -
3-methyl-2-oxobutanoate hydroxymethyltransferase | 3-Methyl-2-oxobutanoate + H2O + 5,10-Methylenetetrahydrofolate -> 2-Dehydropantoate + 5,6,7,8-Tetrahydrofolate | cytosol | 2.1.2.11 | k141_105_75 | -
2-dehydropantoate 2-reductase | 2-Dehydropantoate + H+ + NADPH -> NADP+ + (R)-Pantoate | cytosol | 1.1.1.169 | k141_48_140 | -
NAD diphosphatase | H2O + NAD+ -> AMP + 2 H+ + NMN | cytosol | 3.6.1.22, 3.6.1.9 | k141_32_32 or k141_55_5 | -
Nicotinamide-nucleotide adenylyltransferase | ATP + H+ + NMN -> NAD+ + Diphosphate | cytosol | 2.7.7.1, 2.7.7.18 | k141_48_11 | -
Nicotinamide-nucleotide amidase | H2O + NMN -> Ammonium + Nicotinate D-ribonucleotide | cytosol | 3.5.1.42 | k141_106_23 | -
NAD kinase | ATP + NAD+ -> ADP + H+ + NADP+ | cytosol | 2.7.1.23 | k141_66_230 | -
NAD nucleosidase | H2O + NAD+ -> ADPribose + H+ + Nicotinamide | cytosol | 3.2.2.5, 3.2.2.6, 3.5.1.- | - | -
Nicotinamidase | H2O + Nicotinamide -> Nicotinate + Ammonium | cytosol | 3.5.1.19 | k141_110_42 | -
Nicotinic acid mononucleotide pyrophosphorylase | ATP + H2O + Nicotinate + 5-Phospho-alpha-D-ribose 1-diphosphate -> ADP + Nicotinate D-ribonucleotide + Phosphate + Diphosphate | cytosol | 6.3.4.21 | k141_108_10 | -
NAD synthase (nh3) | ATP + Deamino-NAD+ + Ammonium -> AMP + H+ + NAD+ + Diphosphate | cytosol | 6.3.1.5, 6.3.5.1 | k141_60_33 | -
Pyridoxamine kinase | ATP + Pyridoxamine -> ADP + H+ + Pyridoxamine 5'-phosphate | cytosol | 2.7.1.35 | k141_95_83 | -
Thiamine kinase | ATP + Thiamin -> ADP + H+ + Thiamin monophosphate | cytosol | 2.7.1.89 | - | -
Tyrosine lyase | S-Adenosyl-L-methionine + NADPH + L-Tyrosine -> P-Cresol + 5'-Deoxyadenosine + Dehydroglycine + H+ + L-Methionine + NADP+ | cytosol | 4.1.99.19 | k141_58_262 | -
Uroporphyrinogen-III synthase | Hydroxymethylbilane -> H2O + Uroporphyrinogen III | cytosol | 4.2.1.75 | - | -
Uroporphyrinogen methyltransferase | 2 S-Adenosyl-L-methionine + Uroporphyrinogen III -> 2 S-Adenosyl-L-homocysteine + Dihydrosirohydrochlorin + H+ | cytosol | 2.1.1.107 | k141_110_64 | -
Sirohydrochlorin dehydrogenase (NAD) | Dihydrosirohydrochlorin + NAD+ -> H+ + NADH + Sirohydrochlorin | cytosol | 1.3.1.76 | k141_110_64 | -
Sirohydrochlorin ferrochelatase | Fe2+ + Sirohydrochlorin -> 3 H+ + Siroheme | cytosol | 4.99.1.4 | k141_110_64 | -
Uroporphyrinogen decarboxylase (uroporphyrinogen III) | 4 H+ + Uroporphyrinogen III -> 4 CO2 + Coproporphyrinogen III | cytosol | 4.1.1.37 | - | -
Coproporphyrinogen oxidase (O2 required) | Coproporphyrinogen III + 2 H+ + O2 -> 2 CO2 + 2 H2O + Protoporphyrinogen IX | cytosol | 1.3.3.3 | k141_110_156 | -
Protoporphyrinogen oxidase (aerobic) | 1.5 O2 + Protoporphyrinogen IX -> 3 H2O + Protoporphyrin | cytosol | 1.3.3.4 | k141_115_374 | -
Ferrochelatase | Fe2+ + Protoporphyrin -> 2 H+ + Protoheme | cytosol | 4.99.1.1 | k141_102_345 | -
Oxygen Independent coproporphyrinogen-III oxidase | 2 S-Adenosyl-L-methionine + Coproporphyrinogen III -> 2 CO2 + 2 5'-Deoxyadenosine + 2 L-Methionine + Protoporphyrinogen IX | cytosol | 1.3.98.3, 1.3.99.22 | k141_110_156 or k141_47_39 | -